L-carnitine degradation III in an organism or community that the file does not name
Subsystem of 380_genome (pavan-kumar-s/community_modelling), a genome-scale metabolic model of an organism or community that the file does not name. It holds 4 reactions and 6 genes.

1. (S)-malate:NAD+ oxidoreductase (decarboxylating), EC 1.1.1.38
   NAD + L-Malate -> CO2 + Pyruvate + NADH  (cytosol)
   Genes: NODE_4_31823_30708 or NODE_6_186250_187374

2. oxaloacetate carboxy-lyase (pyruvate-forming), EC 4.1.1.112, 4.1.1.3, 7.2.4.2
   H+ + Oxaloacetate -> CO2 + Pyruvate  (cytosol)
   Genes: (NODE_4_362222_360840 and NODE_4_363373_362258) or NODE_4_31814_30714 or NODE_6_186268_187368

3. Acetaldehyde:NADP+ oxidoreductase, EC 1.2.1.4
   H2O + NADP + Acetaldehyde -> 2 H+ + NADPH + Acetate  (cytosol)

4. 6-Oxohexanoate:NADP oxidoreductase, EC 1.2.1.4
   H2O + NADP + 6-Oxohexanoate <-> 2 H+ + NADPH + Adipate  (cytosol)

Genes: NODE_4_31823_30708, NODE_6_186250_187374, NODE_4_362222_360840, NODE_4_363373_362258, NODE_4_31814_30714, NODE_6_186268_187368